NAD Metabolism in Bacillus rubiinfantis
Subsystem of EMBL GEMs Bacillus rubiinfantis, a genome-scale metabolic model of Bacillus rubiinfantis. It holds 4 reactions and 3 genes.
The model file names no subsystems; reactions are grouped by the subsystem or pathway that their identifiers have in BiGG, VMH, KEGG or MetaCyc, so a group may be only a fragment of its pathway.

1. Nicotinamide ribonucleotide phosphohydrolase, EC 3.1.3.5
   H2O + NMN → Phosphate + N Ribosylnicotinamide C11H15N2O5  (cytosol)
   Genes: WP_042353894.1

2. Purine nucleoside phosphorylase, EC 2.4.2.1
   Phosphate + N Ribosylnicotinamide C11H15N2O5 ⇌ H+ + Nicotinamide + Alpha-D-Ribose 1-phosphate  (cytosol)
   Genes: WP_042353496.1 or WP_042355389.1

3. Nicotinate D-ribonucleotide synthase (ATP), EC 2.7.1.173
   ATP + Nicotinate D-ribonucleoside → ADP + H+ + Nicotinate D-ribonucleotide  (cytosol)
   Genes: WP_042353894.1

4. 5'-nucleotidase, EC 3.1.3.5
   H2O + Nicotinate D-ribonucleotide → Phosphate + Nicotinate D-ribonucleoside  (cytosol)
   Genes: WP_042353894.1

Genes: WP_042353894.1, WP_042353496.1, WP_042355389.1